One subsystem of SRR9275011.asm1 (Gibbons-Lab/2021_microbiome_course_data), a genome-scale metabolic model of an organism or community that the file does not name: 6 reactions and 4 genes.
The model file names no subsystems; reactions are grouped by the subsystem or pathway that their identifiers have in BiGG, VMH, KEGG or MetaCyc, so a group may be only a fragment of its pathway.

reaction | equation | compartment | EC | gene rule | PMID
3-hydroxyacyl-CoA dehydratase (3-hydroxyisobutyryl-CoA) (mitochondria) | 2-Methylprop-2-enoyl-CoA + H2O -> (S)-3-Hydroxyisobutyryl-CoA | cytosol | 4.2.1.17 | - | -
Methylcrotonoyl-CoA carboxylase | 3-Methylbut-2-enoyl-CoA + ATP + Bicarbonate -> 3-Methylglutaconyl-CoA + ADP + H+ + Phosphate | cytosol | 6.4.1.4 | k141_29_8 or (k141_29_7 and k141_29_8) | -
Methylglutaconyl-CoA hydratase | 3-Methylglutaconyl-CoA + H2O <-> Hydroxymethylglutaryl CoA | cytosol | 4.2.1.18 | - | -
2-oxoisovalerate dehydrogenase (acylating; 4-methyl-2-oxopentaoate) | 4-Methyl-2-oxopentanoate + CoA + NAD+ <-> CO2 + Isovaleryl-CoA + NADH | cytosol | 1.2.1.25 | k141_37_5 or k141_69_65 | -
2-oxoisovalerate dehydrogenase (acylating; 3-methyl-2-oxobutanoate) | 3-Methyl-2-oxobutanoate + CoA + NAD+ -> CO2 + Isobutyryl-CoA + NADH | cytosol | 1.2.1.25 | k141_37_5 or k141_69_65 | -
2-oxoisovalerate dehydrogenase (acylating; 3-methyl-2-oxopentanoate) | (S)-3-Methyl-2-oxopentanoate + CoA + NAD+ -> 2-Methylbutanoyl-CoA + CO2 + NADH | cytosol | 1.2.1.25 | k141_37_5 or k141_69_65 | -

Subsystem: Valine, leucine and isoleucine degradation